Model Exported from COBRA Toolbox (emilpaulitz/PCM): MetaCyc:L-arginine biosynthesis II (acetyl cycle)
Organism: an organism or community that the file does not name
20 reactions and 13 genes.

- H2O, water + 2 Adenosine 5-triphosphate + Glutamine + Bicarbonate + 3.20594 prot_G00131 + 1.16155 prot_G00727 => 2 Adenosine 5-diphosphate + Orthophosphate + Glutamate + 2 H+, proton + Carbamoyl phosphate in the chloroplast. CBP synthase (EC 6.3.5.5), encoded by ATAre_6_1G36500 and ATAre_6_3G27200.
- Adenosine 5-diphosphate + N-Acetyl-L-glutamate 5-phosphate + 0.04492 prot_G00671 => Adenosine 5-triphosphate + H+, proton + N-Acetyl-L-glutamate in the chloroplast. ATP:N-acetyl-L-glutamate 5-phosphotransferase (reversible) (EC 2.7.2.8), encoded by ATAre_6_3G52520.
- H2O, water + 2 Adenosine 5-triphosphate + Glutamine + Bicarbonate + 3.20594 prot_G00131 + 1.25706 prot_G00906 => 2 Adenosine 5-diphosphate + Orthophosphate + Glutamate + 2 H+, proton + Carbamoyl phosphate in the chloroplast. CBP synthase (EC 6.3.5.5), encoded by ATAre_6_1G36500 and ATAre_6_3G36580.
- Adenosine 5-triphosphate + Glutamate + Ammonia + 1.55063 prot_G01522 => Adenosine 5-diphosphate + Orthophosphate + Glutamine + H+, proton in the chloroplast. Gln synthetase (EC 6.3.1.2), encoded by ATAre_6_5G35690.
- [FA0705] CoA 2:0 [Acetyl coenzyme A] + Glutamate + H+, proton + 23.9241 prot_Q84JF4 => N-Acetyl-L-glutamate + Coenzyme A in the chloroplast. acetyl-CoA:L-glutamate N-acetyltransferase (EC 2.3.1.1), encoded by At2g22910.
- N-Acetyl-L-glutamate + Coenzyme A + 23.9241 prot_Q84JF4 => [FA0705] CoA 2:0 [Acetyl coenzyme A] + Glutamate + H+, proton in the chloroplast. acetyl-CoA:L-glutamate N-acetyltransferase (reversible) (EC 2.3.1.1), encoded by At2g22910.
- [FA0705] CoA 2:0 [Acetyl coenzyme A] + Glutamate + H+, proton + 17.3483 prot_Q9ZUR7 => N-Acetyl-L-glutamate + Coenzyme A in the chloroplast. acetyl-CoA:L-glutamate N-acetyltransferase (EC 2.3.1.1), encoded by At2g37500.
- N-Acetyl-L-glutamate + Coenzyme A + 17.3483 prot_Q9ZUR7 => [FA0705] CoA 2:0 [Acetyl coenzyme A] + Glutamate + H+, proton in the chloroplast. acetyl-CoA:L-glutamate N-acetyltransferase (reversible) (EC 2.3.1.1), encoded by At2g37500.
- [FA0705] CoA 2:0 [Acetyl coenzyme A] + Glutamate + H+, proton + 24.0011 prot_B5X4Z4 => N-Acetyl-L-glutamate + Coenzyme A in the chloroplast. acetyl-CoA:L-glutamate N-acetyltransferase (EC 2.3.1.1), encoded by At4g37670.
- N-Acetyl-L-glutamate + Coenzyme A + 24.0011 prot_B5X4Z4 => [FA0705] CoA 2:0 [Acetyl coenzyme A] + Glutamate + H+, proton in the chloroplast. acetyl-CoA:L-glutamate N-acetyltransferase (reversible) (EC 2.3.1.1), encoded by At4g37670.
- Glutamate + N-Acetyl-L-glutamate 5-semialdehyde + 7.26935 prot_G00272 => alpha-Ketoglutarate, 2-Oxoglutarate + H+, proton + N-Acetylornithine in the chloroplast. N2-Acetyl-L-ornithine:2-oxoglutarate aminotransferase (reversible) (EC 2.6.1.11), encoded by ATAre_6_1G72020.
- alpha-Ketoglutarate, 2-Oxoglutarate + H+, proton + N-Acetylornithine + 7.26935 prot_G00272 => Glutamate + N-Acetyl-L-glutamate 5-semialdehyde in the chloroplast. N2-Acetyl-L-ornithine:2-oxoglutarate aminotransferase (EC 2.6.1.11), encoded by ATAre_6_1G72020.
- Nicotinamide adenine dinucleotide phosphate + Orthophosphate + H+, proton + N-Acetyl-L-glutamate 5-semialdehyde + 6.94374 prot_G00598 => Nicotinamide adenine dinucleotide phosphate - reduced + N-Acetyl-L-glutamate 5-phosphate in the chloroplast. N-acetyl-L-glutamate-5-semialdehyde:NADP+ 5-oxidoreductase (phosphrylating) (EC 1.2.1.38), encoded by ATAre_6_2G19740.
- Nicotinamide adenine dinucleotide phosphate - reduced + N-Acetyl-L-glutamate 5-phosphate + 6.94374 prot_G00598 => Nicotinamide adenine dinucleotide phosphate + Orthophosphate + H+, proton + N-Acetyl-L-glutamate 5-semialdehyde in the chloroplast. N-acetyl-L-glutamate-5-semialdehyde:NADP+ 5-oxidoreductase (phosphrylating) (reversible) (EC 1.2.1.38), encoded by ATAre_6_2G19740.
- L-Arginine + 2 H+, proton + Fumarate + 0.00456731 prot_G01498 => N-(L-Arginino)succinate in the chloroplast. 2-(Nomega-L-arginino)succinate arginine-lyase (fumarate-forming) (reversible) (EC 4.3.2.1), encoded by ATAre_6_5G19180.
- N-(L-Arginino)succinate + 0.00456731 prot_G01498 => L-Arginine + 2 H+, proton + Fumarate in the chloroplast. 2-(Nomega-L-arginino)succinate arginine-lyase (fumarate-forming) (EC 4.3.2.1), encoded by ATAre_6_5G19180.
- Adenosine 5-triphosphate + H+, proton + N-Acetyl-L-glutamate + 0.04492 prot_G00671 => Adenosine 5-diphosphate + N-Acetyl-L-glutamate 5-phosphate in the chloroplast. ATP:N-acetyl-L-glutamate 5-phosphotransferase (EC 2.7.2.8), encoded by ATAre_6_3G52520.
- L-Ornithine + Carbamoyl phosphate + 0.0126741 prot_G00069 => Orthophosphate + L-Citrulline in the chloroplast. Carbamoyl-phosphate:L-ornithine carbamoyltransferase (EC 2.1.3.3), encoded by ATAre_6_1G66940.
- Orthophosphate + L-Citrulline + 0.105617 prot_G00069 => L-Ornithine + Carbamoyl phosphate in the chloroplast. Carbamoyl-phosphate:L-ornithine carbamoyltransferase (reversible) (EC 2.1.3.3), encoded by ATAre_6_1G66940.
- Adenosine 5-triphosphate + Aspartate + L-Citrulline + 0.723684 prot_G01142 => Adenosine 5-monophosphate + Diphosphate, Pyrophosphate + N-(L-Arginino)succinate in the chloroplast. L-Citrulline:L-aspartate ligase (AMP-forming) (EC 6.3.4.5), encoded by ATAre_6_4G31800.

Genes: ATAre_6_1G36500, ATAre_6_3G27200, ATAre_6_3G36580, ATAre_6_5G35690, At2g22910, At2g37500, At4g37670, ATAre_6_5G19180, ATAre_6_1G66940, ATAre_6_4G31800, ATAre_6_1G72020, ATAre_6_3G52520, ATAre_6_2G19740